Cysteine Metabolism in an organism or community that the file does not name
Subsystem of SRR9222102.asm1 (Gibbons-Lab/2021_microbiome_course_data), a genome-scale metabolic model of an organism or community that the file does not name. It holds 12 reactions and 12 genes.
The model file names no subsystems; reactions are grouped by the subsystem or pathway that their identifiers have in BiGG, VMH, KEGG or MetaCyc, so a group may be only a fragment of its pathway.

1. 3-sulfino-alanine transaminase (irreversible) (3SALATAi), EC 2.6.1.1
   3-Sulfino-L-alanine + 2-Oxoglutarate + H+ <-> 3-Sulfinopyruvate + L-Glutamate  (cytosol)
   Genes: k141_85_88
   MetaNetX MNXR94980

2. Alanyl aminopeptidase (cys-gly) (AMPTASECG), EC 3.4.11.1, 3.4.11.2, 3.4.11.23, 3.4.13.-, 3.4.13.18
   Cys Gly + H2O -> L-Cysteine + Glycine  (cytosol)
   Genes: k141_47_114 or k141_51_79 or k141_72_240 or (k141_58_13 and k141_6_31)
   Rhea 28783, 28784; KEGG R00899; MetaNetX MNXR95828

3. Cysteine Desulfhydrase (CYSDS), EC 4.4.1.1, 4.4.1.28, 4.4.1.8
   L-Cysteine + H2O -> Hydrogen sulfide + Ammonium + Pyruvate  (cytosol)
   Genes: k141_51_29 or k141_51_80 or k141_5_40 or k141_72_329
   Rhea 24931, 24932; KEGG R00782; MetaNetX MNXR96994

4. Cysteine synthase (CYSS), EC 2.5.1.47, 2.5.1.65
   O-Acetyl-L-serine + Hydrogen sulfide -> Acetate + L-Cysteine + H+  (cytosol)
   Genes: k141_47_45 or k141_72_329
   Rhea 14829, 14830; KEGG R00897; MetaNetX MNXR97007

5. Cysteine desulfurase (CYSDSF)
   L-Cysteine <-> L-Alanine + Sulfur  (cytosol)
   Genes: k141_72_240
   MetaNetX MNXR138195

6. Cysteine transaminase (CYSTA), EC 2.6.1.1, 2.6.1.3
   2-Oxoglutarate + L-Cysteine -> L-Glutamate + Mercaptopyruvate  (cytosol)
   Genes: k141_51_80 or k141_85_88
   Rhea 17441, 17442; KEGG R00895, R00896; MetaNetX MNXR96990

7. Cysteine synthase (CYSS_2), EC 2.5.1.47, 2.5.1.65
   O-Acetyl-L-serine + Hydrogen sulfide -> Acetate + L-Cysteine + H+  (cytosol)
   Genes: k141_47_45
   Rhea 14829, 14830; KEGG R00897; MetaNetX MNXR97007

8. ASPA2
   3-Sulfino-L-alanine + 2-Oxoglutarate + H+ -> 3-Sulfinopyruvate + L-Glutamate  (cytosol)
   Genes: k141_85_88

9. Serine O-acetyltransferase (SERAT), EC 2.3.1.30
   Acetyl-CoA + L-Serine <-> O-Acetyl-L-serine + CoA  (cytosol)
   Genes: k141_47_44
   Rhea 24560, 24561; KEGG R00586; MetaNetX MNXR104275

10. Cysteine synthase  Thiosulfate (AHSERL4), EC 2.5.1.47, 2.5.1.49, 4.2.99.8
   O-Acetyl-L-serine + Reduced thioredoxin + Thiosulfate -> Acetate + L-Cysteine + H+ + Sulfite + Oxidized thioredoxin  (cytosol)
   Genes: k141_47_45 or k141_72_329
   KEGG R04859; MetaNetX MNXR95636

11. O-acetyl-L-serine sulfhydrylase (SLCYSS), EC 2.5.1.47
   O-Acetyl-L-serine + Thiosulfate -> Acetate + S-Sulfo-L-cysteine  (cytosol)
   Genes: k141_47_45 or k141_72_329
   Rhea 30891, 30892; KEGG R03132; MetaNetX MNXR95415

12. S-sulfo-L-cysteine sulfite lyase (SCYSSL)
   2 Reduced glutathione + S-Sulfo-L-cysteine -> L-Cysteine + Oxidized glutathione + H+ + Sulfite  (cytosol)
   MetaNetX MNXR104299